Reactions with no subsystem in Escherichia coli str. K-12 substr. MG1655 (part 18 of 33)
Subsystem of iML1515_TGECKO (SchubertP/DeleteriousGenes), a genome-scale metabolic model of Escherichia coli str. K-12 substr. MG1655. It holds 7020 reactions and 1496 genes.

3231. reverse use variable for PHEt2rpp
   1000 flux reverse coupling for R_PHEt2rpp -> 1000 ∆rG' reverse coupling for R_PHEt2rpp + simultaneous use for R_PHEt2rpp  (cytosol)

3232. transformed Gibbs energy of reaction for PHEt2rpp
   ∆rG' for R_PHEt2rpp + ∆rG' reverse coupling for R_PHEt2rpp <-> ∆rG' forward coupling for R_PHEt2rpp  (cytosol)

3233. forward use variable for PHEt2rpp
   1000 flux forward coupling for R_PHEt2rpp -> 1000 ∆rG' forward coupling for R_PHEt2rpp + simultaneous use for R_PHEt2rpp  (cytosol)

3234. forward use variable for DHBS
   1000 flux forward coupling for R_DHBS -> 1000 ∆rG' forward coupling for R_DHBS  (cytosol)

3235. transformed Gibbs energy of reaction for DHBS
   ∆rG' for R_DHBS <-> ∆rG' forward coupling for R_DHBS  (cytosol)

3236. forward use variable for PFK
   1000 flux forward coupling for R_PFK -> 1000 ∆rG' forward coupling for R_PFK  (cytosol)

3237. transformed Gibbs energy of reaction for PFK
   ∆rG' for R_PFK <-> ∆rG' forward coupling for R_PFK  (cytosol)

3238. forward use variable for PDX5POi
   1000 flux forward coupling for R_PDX5POi -> 1000 ∆rG' forward coupling for R_PDX5POi  (cytosol)

3239. transformed Gibbs energy of reaction for PDX5POi
   ∆rG' for R_PDX5POi <-> ∆rG' forward coupling for R_PDX5POi  (cytosol)

3240. forward use variable for PDX5PO2
   1000 flux forward coupling for R_PDX5PO2 -> 1000 ∆rG' forward coupling for R_PDX5PO2  (cytosol)

3241. transformed Gibbs energy of reaction for PDX5PO2
   ∆rG' for R_PDX5PO2 <-> ∆rG' forward coupling for R_PDX5PO2  (cytosol)

3242. forward use variable for MDDCP1pp
   1000 flux forward coupling for R_MDDCP1pp -> 1000 ∆rG' forward coupling for R_MDDCP1pp  (cytosol)

3243. transformed Gibbs energy of reaction for MDDCP1pp
   ∆rG' for R_MDDCP1pp <-> ∆rG' forward coupling for R_MDDCP1pp  (cytosol)

3244. reverse use variable for GUI2
   1000 flux reverse coupling for R_GUI2 -> 1000 ∆rG' reverse coupling for R_GUI2 + simultaneous use for R_GUI2  (cytosol)

3245. transformed Gibbs energy of reaction for GUI2
   ∆rG' for R_GUI2 + ∆rG' reverse coupling for R_GUI2 <-> ∆rG' forward coupling for R_GUI2  (cytosol)

3246. forward use variable for GUI2
   1000 flux forward coupling for R_GUI2 -> 1000 ∆rG' forward coupling for R_GUI2 + simultaneous use for R_GUI2  (cytosol)

3247. forward use variable for OMBZLM
   1000 flux forward coupling for R_OMBZLM -> 1000 ∆rG' forward coupling for R_OMBZLM  (cytosol)

3248. transformed Gibbs energy of reaction for OMBZLM
   ∆rG' for R_OMBZLM <-> ∆rG' forward coupling for R_OMBZLM  (cytosol)

3249. forward use variable for PLIPA1A181pp
   1000 flux forward coupling for R_PLIPA1A181pp -> 1000 ∆rG' forward coupling for R_PLIPA1A181pp  (cytosol)

3250. transformed Gibbs energy of reaction for PLIPA1A181pp
   ∆rG' for R_PLIPA1A181pp <-> ∆rG' forward coupling for R_PLIPA1A181pp  (cytosol)

3251. reverse use variable for PGM
   1000 flux reverse coupling for R_PGM -> 1000 ∆rG' reverse coupling for R_PGM + simultaneous use for R_PGM  (cytosol)

3252. transformed Gibbs energy of reaction for PGM
   ∆rG' for R_PGM + ∆rG' reverse coupling for R_PGM <-> ∆rG' forward coupling for R_PGM  (cytosol)

3253. forward use variable for PGM
   1000 flux forward coupling for R_PGM -> 1000 ∆rG' forward coupling for R_PGM + simultaneous use for R_PGM  (cytosol)

3254. forward use variable for LPLIPAL2A141
   1000 flux forward coupling for R_LPLIPAL2A141 -> 1000 ∆rG' forward coupling for R_LPLIPAL2A141  (cytosol)

3255. transformed Gibbs energy of reaction for LPLIPAL2A141
   ∆rG' for R_LPLIPAL2A141 <-> ∆rG' forward coupling for R_LPLIPAL2A141  (cytosol)

3256. forward use variable for CYTBO3_4pp
   1000 flux forward coupling for R_CYTBO3_4pp -> 1000 ∆rG' forward coupling for R_CYTBO3_4pp  (cytosol)

3257. transformed Gibbs energy of reaction for CYTBO3_4pp
   ∆rG' for R_CYTBO3_4pp <-> ∆rG' forward coupling for R_CYTBO3_4pp  (cytosol)

3258. forward use variable for GLYCK
   1000 flux forward coupling for R_GLYCK -> 1000 ∆rG' forward coupling for R_GLYCK  (cytosol)

3259. transformed Gibbs energy of reaction for GLYCK
   ∆rG' for R_GLYCK <-> ∆rG' forward coupling for R_GLYCK  (cytosol)

3260. forward use variable for MLTG5
   1000 flux forward coupling for R_MLTG5 -> 1000 ∆rG' forward coupling for R_MLTG5  (cytosol)

3261. transformed Gibbs energy of reaction for MLTG5
   ∆rG' for R_MLTG5 <-> ∆rG' forward coupling for R_MLTG5  (cytosol)

3262. forward use variable for GPDDA3
   1000 flux forward coupling for R_GPDDA3 -> 1000 ∆rG' forward coupling for R_GPDDA3  (cytosol)

3263. transformed Gibbs energy of reaction for GPDDA3
   ∆rG' for R_GPDDA3 <-> ∆rG' forward coupling for R_GPDDA3  (cytosol)

3264. reverse use variable for TPI
   1000 flux reverse coupling for R_TPI -> 1000 ∆rG' reverse coupling for R_TPI + simultaneous use for R_TPI  (cytosol)

3265. transformed Gibbs energy of reaction for TPI
   ∆rG' for R_TPI + ∆rG' reverse coupling for R_TPI <-> ∆rG' forward coupling for R_TPI  (cytosol)

3266. forward use variable for TPI
   1000 flux forward coupling for R_TPI -> 1000 ∆rG' forward coupling for R_TPI + simultaneous use for R_TPI  (cytosol)

3267. forward use variable for 2DOXG6PP
   1000 flux forward coupling for R_2DOXG6PP -> 1000 ∆rG' forward coupling for R_2DOXG6PP  (cytosol)

3268. transformed Gibbs energy of reaction for 2DOXG6PP
   ∆rG' for R_2DOXG6PP <-> ∆rG' forward coupling for R_2DOXG6PP  (cytosol)

3269. forward use variable for OXAMTC
   1000 flux forward coupling for R_OXAMTC -> 1000 ∆rG' forward coupling for R_OXAMTC  (cytosol)

3270. transformed Gibbs energy of reaction for OXAMTC
   ∆rG' for R_OXAMTC <-> ∆rG' forward coupling for R_OXAMTC  (cytosol)

3271. forward use variable for UDCPPtppi
   1000 flux forward coupling for R_UDCPPtppi -> 1000 ∆rG' forward coupling for R_UDCPPtppi  (cytosol)

3272. transformed Gibbs energy of reaction for UDCPPtppi
   ∆rG' for R_UDCPPtppi <-> ∆rG' forward coupling for R_UDCPPtppi  (cytosol)

3273. forward use variable for AGMH
   1000 flux forward coupling for R_AGMH -> 1000 ∆rG' forward coupling for R_AGMH  (cytosol)

3274. transformed Gibbs energy of reaction for AGMH
   ∆rG' for R_AGMH <-> ∆rG' forward coupling for R_AGMH  (cytosol)

3275. forward use variable for DASYN140
   1000 flux forward coupling for R_DASYN140 -> 1000 ∆rG' forward coupling for R_DASYN140  (cytosol)

3276. transformed Gibbs energy of reaction for DASYN140
   ∆rG' for R_DASYN140 <-> ∆rG' forward coupling for R_DASYN140  (cytosol)

3277. forward use variable for MPTG
   1000 flux forward coupling for R_MPTG -> 1000 ∆rG' forward coupling for R_MPTG  (cytosol)

3278. transformed Gibbs energy of reaction for MPTG
   ∆rG' for R_MPTG <-> ∆rG' forward coupling for R_MPTG  (cytosol)

3279. forward use variable for DASYN180
   1000 flux forward coupling for R_DASYN180 -> 1000 ∆rG' forward coupling for R_DASYN180  (cytosol)

3280. transformed Gibbs energy of reaction for DASYN180
   ∆rG' for R_DASYN180 <-> ∆rG' forward coupling for R_DASYN180  (cytosol)

3281. forward use variable for MPTG2
   1000 flux forward coupling for R_MPTG2 -> 1000 ∆rG' forward coupling for R_MPTG2  (cytosol)

3282. transformed Gibbs energy of reaction for MPTG2
   ∆rG' for R_MPTG2 <-> ∆rG' forward coupling for R_MPTG2  (cytosol)

3283. forward use variable for DASYN141
   1000 flux forward coupling for R_DASYN141 -> 1000 ∆rG' forward coupling for R_DASYN141  (cytosol)

3284. transformed Gibbs energy of reaction for DASYN141
   ∆rG' for R_DASYN141 <-> ∆rG' forward coupling for R_DASYN141  (cytosol)

3285. reverse use variable for RPI
   1000 flux reverse coupling for R_RPI -> 1000 ∆rG' reverse coupling for R_RPI + simultaneous use for R_RPI  (cytosol)

3286. transformed Gibbs energy of reaction for RPI
   ∆rG' for R_RPI + ∆rG' reverse coupling for R_RPI <-> ∆rG' forward coupling for R_RPI  (cytosol)

3287. forward use variable for RPI
   1000 flux forward coupling for R_RPI -> 1000 ∆rG' forward coupling for R_RPI + simultaneous use for R_RPI  (cytosol)

3288. forward use variable for MCTP1App
   1000 flux forward coupling for R_MCTP1App -> 1000 ∆rG' forward coupling for R_MCTP1App  (cytosol)

3289. transformed Gibbs energy of reaction for MCTP1App
   ∆rG' for R_MCTP1App <-> ∆rG' forward coupling for R_MCTP1App  (cytosol)

3290. forward use variable for MCTP2App
   1000 flux forward coupling for R_MCTP2App -> 1000 ∆rG' forward coupling for R_MCTP2App  (cytosol)

3291. transformed Gibbs energy of reaction for MCTP2App
   ∆rG' for R_MCTP2App <-> ∆rG' forward coupling for R_MCTP2App  (cytosol)

3292. forward use variable for CDAPPA160
   1000 flux forward coupling for R_CDAPPA160 -> 1000 ∆rG' forward coupling for R_CDAPPA160  (cytosol)

3293. transformed Gibbs energy of reaction for CDAPPA160
   ∆rG' for R_CDAPPA160 <-> ∆rG' forward coupling for R_CDAPPA160  (cytosol)

3294. forward use variable for CDAPPA141
   1000 flux forward coupling for R_CDAPPA141 -> 1000 ∆rG' forward coupling for R_CDAPPA141  (cytosol)

3295. transformed Gibbs energy of reaction for CDAPPA141
   ∆rG' for R_CDAPPA141 <-> ∆rG' forward coupling for R_CDAPPA141  (cytosol)

3296. forward use variable for MCTP1Bpp
   1000 flux forward coupling for R_MCTP1Bpp -> 1000 ∆rG' forward coupling for R_MCTP1Bpp  (cytosol)

3297. transformed Gibbs energy of reaction for MCTP1Bpp
   ∆rG' for R_MCTP1Bpp <-> ∆rG' forward coupling for R_MCTP1Bpp  (cytosol)

3298. reverse use variable for PERD
   1000 flux reverse coupling for R_PERD -> 1000 ∆rG' reverse coupling for R_PERD + simultaneous use for R_PERD  (cytosol)

3299. transformed Gibbs energy of reaction for PERD
   ∆rG' for R_PERD + ∆rG' reverse coupling for R_PERD <-> ∆rG' forward coupling for R_PERD  (cytosol)

3300. forward use variable for PERD
   1000 flux forward coupling for R_PERD -> 1000 ∆rG' forward coupling for R_PERD + simultaneous use for R_PERD  (cytosol)

3301. forward use variable for PGSA141
   1000 flux forward coupling for R_PGSA141 -> 1000 ∆rG' forward coupling for R_PGSA141  (cytosol)

3302. transformed Gibbs energy of reaction for PGSA141
   ∆rG' for R_PGSA141 <-> ∆rG' forward coupling for R_PGSA141  (cytosol)

3303. forward use variable for 5DOAN
   1000 flux forward coupling for R_5DOAN -> 1000 ∆rG' forward coupling for R_5DOAN  (cytosol)

3304. transformed Gibbs energy of reaction for 5DOAN
   ∆rG' for R_5DOAN <-> ∆rG' forward coupling for R_5DOAN  (cytosol)

3305. reverse use variable for GLCtex_copy2
   1000 flux reverse coupling for R_GLCtex_copy2 -> 1000 ∆rG' reverse coupling for R_GLCtex_copy2 + simultaneous use for R_GLCtex_copy2  (cytosol)

3306. transformed Gibbs energy of reaction for GLCtex_copy2
   ∆rG' for R_GLCtex_copy2 + ∆rG' reverse coupling for R_GLCtex_copy2 <-> ∆rG' forward coupling for R_GLCtex_copy2  (cytosol)

3307. forward use variable for GLCtex_copy2
   1000 flux forward coupling for R_GLCtex_copy2 -> 1000 ∆rG' forward coupling for R_GLCtex_copy2 + simultaneous use for R_GLCtex_copy2  (cytosol)

3308. forward use variable for MINOHPtexi
   1000 flux forward coupling for R_MINOHPtexi -> 1000 ∆rG' forward coupling for R_MINOHPtexi  (cytosol)

3309. reverse use variable for 12PPDRtpp
   1000 flux reverse coupling for R_12PPDRtpp -> 1000 ∆rG' reverse coupling for R_12PPDRtpp + simultaneous use for R_12PPDRtpp  (cytosol)

3310. transformed Gibbs energy of reaction for 12PPDRtpp
   ∆rG' for R_12PPDRtpp + ∆rG' reverse coupling for R_12PPDRtpp <-> ∆rG' forward coupling for R_12PPDRtpp  (cytosol)

3311. forward use variable for 12PPDRtpp
   1000 flux forward coupling for R_12PPDRtpp -> 1000 ∆rG' forward coupling for R_12PPDRtpp + simultaneous use for R_12PPDRtpp  (cytosol)

3312. forward use variable for SFGTHi
   1000 flux forward coupling for R_SFGTHi -> 1000 ∆rG' forward coupling for R_SFGTHi  (cytosol)

3313. transformed Gibbs energy of reaction for SFGTHi
   ∆rG' for R_SFGTHi <-> ∆rG' forward coupling for R_SFGTHi  (cytosol)

3314. forward use variable for PYDAMK
   1000 flux forward coupling for R_PYDAMK -> 1000 ∆rG' forward coupling for R_PYDAMK  (cytosol)

3315. transformed Gibbs energy of reaction for PYDAMK
   ∆rG' for R_PYDAMK <-> ∆rG' forward coupling for R_PYDAMK  (cytosol)

3316. forward use variable for DHORDfum
   1000 flux forward coupling for R_DHORDfum -> 1000 ∆rG' forward coupling for R_DHORDfum  (cytosol)

3317. transformed Gibbs energy of reaction for DHORDfum
   ∆rG' for R_DHORDfum <-> ∆rG' forward coupling for R_DHORDfum  (cytosol)

3318. forward use variable for K2L4Aabcpp
   1000 flux forward coupling for R_K2L4Aabcpp -> 1000 ∆rG' forward coupling for R_K2L4Aabcpp  (cytosol)

3319. transformed Gibbs energy of reaction for K2L4Aabcpp
   ∆rG' for R_K2L4Aabcpp <-> ∆rG' forward coupling for R_K2L4Aabcpp  (cytosol)

3320. forward use variable for FACOAE120
   1000 flux forward coupling for R_FACOAE120 -> 1000 ∆rG' forward coupling for R_FACOAE120  (cytosol)

3321. transformed Gibbs energy of reaction for FACOAE120
   ∆rG' for R_FACOAE120 <-> ∆rG' forward coupling for R_FACOAE120  (cytosol)

3322. reverse use variable for AKGtex
   1000 flux reverse coupling for R_AKGtex -> 1000 ∆rG' reverse coupling for R_AKGtex + simultaneous use for R_AKGtex  (cytosol)

3323. transformed Gibbs energy of reaction for AKGtex
   ∆rG' for R_AKGtex + ∆rG' reverse coupling for R_AKGtex <-> ∆rG' forward coupling for R_AKGtex  (cytosol)

3324. forward use variable for AKGtex
   1000 flux forward coupling for R_AKGtex -> 1000 ∆rG' forward coupling for R_AKGtex + simultaneous use for R_AKGtex  (cytosol)

3325. forward use variable for SO4t2pp
   1000 flux forward coupling for R_SO4t2pp -> 1000 ∆rG' forward coupling for R_SO4t2pp  (cytosol)

3326. transformed Gibbs energy of reaction for SO4t2pp
   ∆rG' for R_SO4t2pp <-> ∆rG' forward coupling for R_SO4t2pp  (cytosol)

3327. forward use variable for DHNAOT4
   1000 flux forward coupling for R_DHNAOT4 -> 1000 ∆rG' forward coupling for R_DHNAOT4  (cytosol)

3328. transformed Gibbs energy of reaction for DHNAOT4
   ∆rG' for R_DHNAOT4 <-> ∆rG' forward coupling for R_DHNAOT4  (cytosol)

3329. forward use variable for AMPMS2
   1000 flux forward coupling for R_AMPMS2 -> 1000 ∆rG' forward coupling for R_AMPMS2  (cytosol)

3330. transformed Gibbs energy of reaction for AMPMS2
   ∆rG' for R_AMPMS2 <-> ∆rG' forward coupling for R_AMPMS2  (cytosol)

3331. forward use variable for ALR4x
   1000 flux forward coupling for R_ALR4x -> 1000 ∆rG' forward coupling for R_ALR4x  (cytosol)

3332. transformed Gibbs energy of reaction for ALR4x
   ∆rG' for R_ALR4x <-> ∆rG' forward coupling for R_ALR4x  (cytosol)

3333. forward use variable for PGPP120
   1000 flux forward coupling for R_PGPP120 -> 1000 ∆rG' forward coupling for R_PGPP120  (cytosol)

3334. transformed Gibbs energy of reaction for PGPP120
   ∆rG' for R_PGPP120 <-> ∆rG' forward coupling for R_PGPP120  (cytosol)

3335. forward use variable for DAGK120
   1000 flux forward coupling for R_DAGK120 -> 1000 ∆rG' forward coupling for R_DAGK120  (cytosol)

3336. transformed Gibbs energy of reaction for DAGK120
   ∆rG' for R_DAGK120 <-> ∆rG' forward coupling for R_DAGK120  (cytosol)

3337. reverse use variable for ALLTNtex
   1000 flux reverse coupling for R_ALLTNtex -> 1000 ∆rG' reverse coupling for R_ALLTNtex + simultaneous use for R_ALLTNtex  (cytosol)

3338. transformed Gibbs energy of reaction for ALLTNtex
   ∆rG' for R_ALLTNtex + ∆rG' reverse coupling for R_ALLTNtex <-> ∆rG' forward coupling for R_ALLTNtex  (cytosol)

3339. forward use variable for ALLTNtex
   1000 flux forward coupling for R_ALLTNtex -> 1000 ∆rG' forward coupling for R_ALLTNtex + simultaneous use for R_ALLTNtex  (cytosol)

3340. forward use variable for PSSA180
   1000 flux forward coupling for R_PSSA180 -> 1000 ∆rG' forward coupling for R_PSSA180  (cytosol)

3341. transformed Gibbs energy of reaction for PSSA180
   ∆rG' for R_PSSA180 <-> ∆rG' forward coupling for R_PSSA180  (cytosol)

3342. reverse use variable for ASNtex
   1000 flux reverse coupling for R_ASNtex -> 1000 ∆rG' reverse coupling for R_ASNtex + simultaneous use for R_ASNtex  (cytosol)

3343. transformed Gibbs energy of reaction for ASNtex
   ∆rG' for R_ASNtex + ∆rG' reverse coupling for R_ASNtex <-> ∆rG' forward coupling for R_ASNtex  (cytosol)

3344. forward use variable for ASNtex
   1000 flux forward coupling for R_ASNtex -> 1000 ∆rG' forward coupling for R_ASNtex + simultaneous use for R_ASNtex  (cytosol)

3345. forward use variable for PSSA161
   1000 flux forward coupling for R_PSSA161 -> 1000 ∆rG' forward coupling for R_PSSA161  (cytosol)

3346. transformed Gibbs energy of reaction for PSSA161
   ∆rG' for R_PSSA161 <-> ∆rG' forward coupling for R_PSSA161  (cytosol)

3347. forward use variable for PSSA141
   1000 flux forward coupling for R_PSSA141 -> 1000 ∆rG' forward coupling for R_PSSA141  (cytosol)

3348. transformed Gibbs energy of reaction for PSSA141
   ∆rG' for R_PSSA141 <-> ∆rG' forward coupling for R_PSSA141  (cytosol)

3349. forward use variable for PSD160
   1000 flux forward coupling for R_PSD160 -> 1000 ∆rG' forward coupling for R_PSD160  (cytosol)

3350. transformed Gibbs energy of reaction for PSD160
   ∆rG' for R_PSD160 <-> ∆rG' forward coupling for R_PSD160  (cytosol)

3351. forward use variable for PSD161
   1000 flux forward coupling for R_PSD161 -> 1000 ∆rG' forward coupling for R_PSD161  (cytosol)

3352. transformed Gibbs energy of reaction for PSD161
   ∆rG' for R_PSD161 <-> ∆rG' forward coupling for R_PSD161  (cytosol)

3353. forward use variable for PSD180
   1000 flux forward coupling for R_PSD180 -> 1000 ∆rG' forward coupling for R_PSD180  (cytosol)

3354. transformed Gibbs energy of reaction for PSD180
   ∆rG' for R_PSD180 <-> ∆rG' forward coupling for R_PSD180  (cytosol)

3355. forward use variable for COLIPAabcpp
   1000 flux forward coupling for R_COLIPAabcpp -> 1000 ∆rG' forward coupling for R_COLIPAabcpp  (cytosol)

3356. transformed Gibbs energy of reaction for COLIPAabcpp
   ∆rG' for R_COLIPAabcpp <-> ∆rG' forward coupling for R_COLIPAabcpp  (cytosol)

3357. forward use variable for LPLIPAL1G141pp
   1000 flux forward coupling for R_LPLIPAL1G141pp -> 1000 ∆rG' forward coupling for R_LPLIPAL1G141pp  (cytosol)

3358. transformed Gibbs energy of reaction for LPLIPAL1G141pp
   ∆rG' for R_LPLIPAL1G141pp <-> ∆rG' forward coupling for R_LPLIPAL1G141pp  (cytosol)

3359. forward use variable for LPLIPAL1G180pp
   1000 flux forward coupling for R_LPLIPAL1G180pp -> 1000 ∆rG' forward coupling for R_LPLIPAL1G180pp  (cytosol)

3360. transformed Gibbs energy of reaction for LPLIPAL1G180pp
   ∆rG' for R_LPLIPAL1G180pp <-> ∆rG' forward coupling for R_LPLIPAL1G180pp  (cytosol)

3361. forward use variable for LPLIPAL1G181pp
   1000 flux forward coupling for R_LPLIPAL1G181pp -> 1000 ∆rG' forward coupling for R_LPLIPAL1G181pp  (cytosol)

3362. transformed Gibbs energy of reaction for LPLIPAL1G181pp
   ∆rG' for R_LPLIPAL1G181pp <-> ∆rG' forward coupling for R_LPLIPAL1G181pp  (cytosol)

3363. reverse use variable for ACONIs
   1000 flux reverse coupling for R_ACONIs -> 1000 ∆rG' reverse coupling for R_ACONIs + simultaneous use for R_ACONIs  (cytosol)

3364. transformed Gibbs energy of reaction for ACONIs
   ∆rG' for R_ACONIs + ∆rG' reverse coupling for R_ACONIs <-> ∆rG' forward coupling for R_ACONIs  (cytosol)

3365. forward use variable for ACONIs
   1000 flux forward coupling for R_ACONIs -> 1000 ∆rG' forward coupling for R_ACONIs + simultaneous use for R_ACONIs  (cytosol)

3366. reverse use variable for ACONTb
   1000 flux reverse coupling for R_ACONTb -> 1000 ∆rG' reverse coupling for R_ACONTb + simultaneous use for R_ACONTb  (cytosol)

3367. transformed Gibbs energy of reaction for ACONTb
   ∆rG' for R_ACONTb + ∆rG' reverse coupling for R_ACONTb <-> ∆rG' forward coupling for R_ACONTb  (cytosol)

3368. forward use variable for ACONTb
   1000 flux forward coupling for R_ACONTb -> 1000 ∆rG' forward coupling for R_ACONTb + simultaneous use for R_ACONTb  (cytosol)

3369. forward use variable for F6Pt6_2pp
   1000 flux forward coupling for R_F6Pt6_2pp -> 1000 ∆rG' forward coupling for R_F6Pt6_2pp  (cytosol)

3370. transformed Gibbs energy of reaction for F6Pt6_2pp
   ∆rG' for R_F6Pt6_2pp <-> ∆rG' forward coupling for R_F6Pt6_2pp  (cytosol)

3371. reverse use variable for PPALtpp
   1000 flux reverse coupling for R_PPALtpp -> 1000 ∆rG' reverse coupling for R_PPALtpp + simultaneous use for R_PPALtpp  (cytosol)

3372. transformed Gibbs energy of reaction for PPALtpp
   ∆rG' for R_PPALtpp + ∆rG' reverse coupling for R_PPALtpp <-> ∆rG' forward coupling for R_PPALtpp  (cytosol)

3373. forward use variable for PPALtpp
   1000 flux forward coupling for R_PPALtpp -> 1000 ∆rG' forward coupling for R_PPALtpp + simultaneous use for R_PPALtpp  (cytosol)

3374. forward use variable for PLIPA2A140pp
   1000 flux forward coupling for R_PLIPA2A140pp -> 1000 ∆rG' forward coupling for R_PLIPA2A140pp  (cytosol)

3375. transformed Gibbs energy of reaction for PLIPA2A140pp
   ∆rG' for R_PLIPA2A140pp <-> ∆rG' forward coupling for R_PLIPA2A140pp  (cytosol)

3376. forward use variable for PLIPA2A141pp
   1000 flux forward coupling for R_PLIPA2A141pp -> 1000 ∆rG' forward coupling for R_PLIPA2A141pp  (cytosol)

3377. transformed Gibbs energy of reaction for PLIPA2A141pp
   ∆rG' for R_PLIPA2A141pp <-> ∆rG' forward coupling for R_PLIPA2A141pp  (cytosol)

3378. forward use variable for PLIPA2A180pp
   1000 flux forward coupling for R_PLIPA2A180pp -> 1000 ∆rG' forward coupling for R_PLIPA2A180pp  (cytosol)

3379. transformed Gibbs energy of reaction for PLIPA2A180pp
   ∆rG' for R_PLIPA2A180pp <-> ∆rG' forward coupling for R_PLIPA2A180pp  (cytosol)

3380. forward use variable for GAM6Pt6_2pp
   1000 flux forward coupling for R_GAM6Pt6_2pp -> 1000 ∆rG' forward coupling for R_GAM6Pt6_2pp  (cytosol)

3381. transformed Gibbs energy of reaction for GAM6Pt6_2pp
   ∆rG' for R_GAM6Pt6_2pp <-> ∆rG' forward coupling for R_GAM6Pt6_2pp  (cytosol)

3382. forward use variable for PLIPA2E141pp
   1000 flux forward coupling for R_PLIPA2E141pp -> 1000 ∆rG' forward coupling for R_PLIPA2E141pp  (cytosol)

3383. transformed Gibbs energy of reaction for PLIPA2E141pp
   ∆rG' for R_PLIPA2E141pp <-> ∆rG' forward coupling for R_PLIPA2E141pp  (cytosol)

3384. forward use variable for PLIPA2G140pp
   1000 flux forward coupling for R_PLIPA2G140pp -> 1000 ∆rG' forward coupling for R_PLIPA2G140pp  (cytosol)

3385. transformed Gibbs energy of reaction for PLIPA2G140pp
   ∆rG' for R_PLIPA2G140pp <-> ∆rG' forward coupling for R_PLIPA2G140pp  (cytosol)

3386. reverse use variable for PPALtex
   1000 flux reverse coupling for R_PPALtex -> 1000 ∆rG' reverse coupling for R_PPALtex + simultaneous use for R_PPALtex  (cytosol)

3387. transformed Gibbs energy of reaction for PPALtex
   ∆rG' for R_PPALtex + ∆rG' reverse coupling for R_PPALtex <-> ∆rG' forward coupling for R_PPALtex  (cytosol)

3388. forward use variable for PPALtex
   1000 flux forward coupling for R_PPALtex -> 1000 ∆rG' forward coupling for R_PPALtex + simultaneous use for R_PPALtex  (cytosol)

3389. forward use variable for PLIPA2G160pp
   1000 flux forward coupling for R_PLIPA2G160pp -> 1000 ∆rG' forward coupling for R_PLIPA2G160pp  (cytosol)

3390. transformed Gibbs energy of reaction for PLIPA2G160pp
   ∆rG' for R_PLIPA2G160pp <-> ∆rG' forward coupling for R_PLIPA2G160pp  (cytosol)

3391. forward use variable for PLIPA2G181pp
   1000 flux forward coupling for R_PLIPA2G181pp -> 1000 ∆rG' forward coupling for R_PLIPA2G181pp  (cytosol)

3392. transformed Gibbs energy of reaction for PLIPA2G181pp
   ∆rG' for R_PLIPA2G181pp <-> ∆rG' forward coupling for R_PLIPA2G181pp  (cytosol)

3393. forward use variable for SUCDi
   1000 flux forward coupling for R_SUCDi -> 1000 ∆rG' forward coupling for R_SUCDi  (cytosol)

3394. transformed Gibbs energy of reaction for SUCDi
   ∆rG' for R_SUCDi <-> ∆rG' forward coupling for R_SUCDi  (cytosol)

3395. forward use variable for FADRx2
   1000 flux forward coupling for R_FADRx2 -> 1000 ∆rG' forward coupling for R_FADRx2  (cytosol)

3396. transformed Gibbs energy of reaction for FADRx2
   ∆rG' for R_FADRx2 <-> ∆rG' forward coupling for R_FADRx2  (cytosol)

3397. forward use variable for LPLIPAL1E141pp
   1000 flux forward coupling for R_LPLIPAL1E141pp -> 1000 ∆rG' forward coupling for R_LPLIPAL1E141pp  (cytosol)

3398. transformed Gibbs energy of reaction for LPLIPAL1E141pp
   ∆rG' for R_LPLIPAL1E141pp <-> ∆rG' forward coupling for R_LPLIPAL1E141pp  (cytosol)

3399. forward use variable for LALDO2x
   1000 flux forward coupling for R_LALDO2x -> 1000 ∆rG' forward coupling for R_LALDO2x  (cytosol)

3400. transformed Gibbs energy of reaction for LALDO2x
   ∆rG' for R_LALDO2x <-> ∆rG' forward coupling for R_LALDO2x  (cytosol)

3401. reverse use variable for 12PPDRtex
   1000 flux reverse coupling for R_12PPDRtex -> 1000 ∆rG' reverse coupling for R_12PPDRtex + simultaneous use for R_12PPDRtex  (cytosol)

3402. transformed Gibbs energy of reaction for 12PPDRtex
   ∆rG' for R_12PPDRtex + ∆rG' reverse coupling for R_12PPDRtex <-> ∆rG' forward coupling for R_12PPDRtex  (cytosol)

3403. forward use variable for 12PPDRtex
   1000 flux forward coupling for R_12PPDRtex -> 1000 ∆rG' forward coupling for R_12PPDRtex + simultaneous use for R_12PPDRtex  (cytosol)

3404. forward use variable for LPLIPAL1E160pp
   1000 flux forward coupling for R_LPLIPAL1E160pp -> 1000 ∆rG' forward coupling for R_LPLIPAL1E160pp  (cytosol)

3405. transformed Gibbs energy of reaction for LPLIPAL1E160pp
   ∆rG' for R_LPLIPAL1E160pp <-> ∆rG' forward coupling for R_LPLIPAL1E160pp  (cytosol)

3406. forward use variable for ASNS1
   1000 flux forward coupling for R_ASNS1 -> 1000 ∆rG' forward coupling for R_ASNS1  (cytosol)

3407. transformed Gibbs energy of reaction for ASNS1
   ∆rG' for R_ASNS1 <-> ∆rG' forward coupling for R_ASNS1  (cytosol)

3408. forward use variable for LPLIPAL1G160pp
   1000 flux forward coupling for R_LPLIPAL1G160pp -> 1000 ∆rG' forward coupling for R_LPLIPAL1G160pp  (cytosol)

3409. transformed Gibbs energy of reaction for LPLIPAL1G160pp
   ∆rG' for R_LPLIPAL1G160pp <-> ∆rG' forward coupling for R_LPLIPAL1G160pp  (cytosol)

3410. forward use variable for LPLIPAL1G161pp
   1000 flux forward coupling for R_LPLIPAL1G161pp -> 1000 ∆rG' forward coupling for R_LPLIPAL1G161pp  (cytosol)

3411. transformed Gibbs energy of reaction for LPLIPAL1G161pp
   ∆rG' for R_LPLIPAL1G161pp <-> ∆rG' forward coupling for R_LPLIPAL1G161pp  (cytosol)

3412. forward use variable for GTHRDHpp
   1000 flux forward coupling for R_GTHRDHpp -> 1000 ∆rG' forward coupling for R_GTHRDHpp  (cytosol)

3413. transformed Gibbs energy of reaction for GTHRDHpp
   ∆rG' for R_GTHRDHpp <-> ∆rG' forward coupling for R_GTHRDHpp  (cytosol)

3414. reverse use variable for PROGLYtex
   1000 flux reverse coupling for R_PROGLYtex -> 1000 ∆rG' reverse coupling for R_PROGLYtex + simultaneous use for R_PROGLYtex  (cytosol)

3415. transformed Gibbs energy of reaction for PROGLYtex
   ∆rG' for R_PROGLYtex + ∆rG' reverse coupling for R_PROGLYtex <-> ∆rG' forward coupling for R_PROGLYtex  (cytosol)

3416. forward use variable for PROGLYtex
   1000 flux forward coupling for R_PROGLYtex -> 1000 ∆rG' forward coupling for R_PROGLYtex + simultaneous use for R_PROGLYtex  (cytosol)

3417. forward use variable for MDDCP2pp
   1000 flux forward coupling for R_MDDCP2pp -> 1000 ∆rG' forward coupling for R_MDDCP2pp  (cytosol)

3418. transformed Gibbs energy of reaction for MDDCP2pp
   ∆rG' for R_MDDCP2pp <-> ∆rG' forward coupling for R_MDDCP2pp  (cytosol)

3419. forward use variable for LPLIPAL1G120pp
   1000 flux forward coupling for R_LPLIPAL1G120pp -> 1000 ∆rG' forward coupling for R_LPLIPAL1G120pp  (cytosol)

3420. transformed Gibbs energy of reaction for LPLIPAL1G120pp
   ∆rG' for R_LPLIPAL1G120pp <-> ∆rG' forward coupling for R_LPLIPAL1G120pp  (cytosol)

3421. forward use variable for PLIPA2E140pp
   1000 flux forward coupling for R_PLIPA2E140pp -> 1000 ∆rG' forward coupling for R_PLIPA2E140pp  (cytosol)

3422. transformed Gibbs energy of reaction for PLIPA2E140pp
   ∆rG' for R_PLIPA2E140pp <-> ∆rG' forward coupling for R_PLIPA2E140pp  (cytosol)

3423. forward use variable for PLIPA2E160pp
   1000 flux forward coupling for R_PLIPA2E160pp -> 1000 ∆rG' forward coupling for R_PLIPA2E160pp  (cytosol)

3424. transformed Gibbs energy of reaction for PLIPA2E160pp
   ∆rG' for R_PLIPA2E160pp <-> ∆rG' forward coupling for R_PLIPA2E160pp  (cytosol)

3425. forward use variable for PLIPA2A161pp
   1000 flux forward coupling for R_PLIPA2A161pp -> 1000 ∆rG' forward coupling for R_PLIPA2A161pp  (cytosol)

3426. transformed Gibbs energy of reaction for PLIPA2A161pp
   ∆rG' for R_PLIPA2A161pp <-> ∆rG' forward coupling for R_PLIPA2A161pp  (cytosol)

3427. forward use variable for PLIPA2A181pp
   1000 flux forward coupling for R_PLIPA2A181pp -> 1000 ∆rG' forward coupling for R_PLIPA2A181pp  (cytosol)

3428. transformed Gibbs energy of reaction for PLIPA2A181pp
   ∆rG' for R_PLIPA2A181pp <-> ∆rG' forward coupling for R_PLIPA2A181pp  (cytosol)

3429. reverse use variable for F6Ptex
   1000 flux reverse coupling for R_F6Ptex -> 1000 ∆rG' reverse coupling for R_F6Ptex + simultaneous use for R_F6Ptex  (cytosol)

3430. transformed Gibbs energy of reaction for F6Ptex
   ∆rG' for R_F6Ptex + ∆rG' reverse coupling for R_F6Ptex <-> ∆rG' forward coupling for R_F6Ptex  (cytosol)

3431. forward use variable for F6Ptex
   1000 flux forward coupling for R_F6Ptex -> 1000 ∆rG' forward coupling for R_F6Ptex + simultaneous use for R_F6Ptex  (cytosol)

3432. forward use variable for MDDCP3pp
   1000 flux forward coupling for R_MDDCP3pp -> 1000 ∆rG' forward coupling for R_MDDCP3pp  (cytosol)

3433. transformed Gibbs energy of reaction for MDDCP3pp
   ∆rG' for R_MDDCP3pp <-> ∆rG' forward coupling for R_MDDCP3pp  (cytosol)

3434. reverse use variable for GAMAN6Ptex
   1000 flux reverse coupling for R_GAMAN6Ptex -> 1000 ∆rG' reverse coupling for R_GAMAN6Ptex + simultaneous use for R_GAMAN6Ptex  (cytosol)

3435. transformed Gibbs energy of reaction for GAMAN6Ptex
   ∆rG' for R_GAMAN6Ptex + ∆rG' reverse coupling for R_GAMAN6Ptex <-> ∆rG' forward coupling for R_GAMAN6Ptex  (cytosol)

3436. forward use variable for GAMAN6Ptex
   1000 flux forward coupling for R_GAMAN6Ptex -> 1000 ∆rG' forward coupling for R_GAMAN6Ptex + simultaneous use for R_GAMAN6Ptex  (cytosol)

3437. forward use variable for PGSA160
   1000 flux forward coupling for R_PGSA160 -> 1000 ∆rG' forward coupling for R_PGSA160  (cytosol)

3438. transformed Gibbs energy of reaction for PGSA160
   ∆rG' for R_PGSA160 <-> ∆rG' forward coupling for R_PGSA160  (cytosol)

3439. forward use variable for MLDCP2Bpp
   1000 flux forward coupling for R_MLDCP2Bpp -> 1000 ∆rG' forward coupling for R_MLDCP2Bpp  (cytosol)

3440. transformed Gibbs energy of reaction for MLDCP2Bpp
   ∆rG' for R_MLDCP2Bpp <-> ∆rG' forward coupling for R_MLDCP2Bpp  (cytosol)

3441. forward use variable for CDAPPA140
   1000 flux forward coupling for R_CDAPPA140 -> 1000 ∆rG' forward coupling for R_CDAPPA140  (cytosol)

3442. transformed Gibbs energy of reaction for CDAPPA140
   ∆rG' for R_CDAPPA140 <-> ∆rG' forward coupling for R_CDAPPA140  (cytosol)

3443. forward use variable for MLDCP1App
   1000 flux forward coupling for R_MLDCP1App -> 1000 ∆rG' forward coupling for R_MLDCP1App  (cytosol)

3444. transformed Gibbs energy of reaction for MLDCP1App
   ∆rG' for R_MLDCP1App <-> ∆rG' forward coupling for R_MLDCP1App  (cytosol)

3445. forward use variable for PDE4
   1000 flux forward coupling for R_PDE4 -> 1000 ∆rG' forward coupling for R_PDE4  (cytosol)

3446. transformed Gibbs energy of reaction for PDE4
   ∆rG' for R_PDE4 <-> ∆rG' forward coupling for R_PDE4  (cytosol)

3447. forward use variable for PGSA161
   1000 flux forward coupling for R_PGSA161 -> 1000 ∆rG' forward coupling for R_PGSA161  (cytosol)

3448. transformed Gibbs energy of reaction for PGSA161
   ∆rG' for R_PGSA161 <-> ∆rG' forward coupling for R_PGSA161  (cytosol)

3449. forward use variable for PGPP160
   1000 flux forward coupling for R_PGPP160 -> 1000 ∆rG' forward coupling for R_PGPP160  (cytosol)

3450. transformed Gibbs energy of reaction for PGPP160
   ∆rG' for R_PGPP160 <-> ∆rG' forward coupling for R_PGPP160  (cytosol)

3451. forward use variable for PGPP180
   1000 flux forward coupling for R_PGPP180 -> 1000 ∆rG' forward coupling for R_PGPP180  (cytosol)

3452. transformed Gibbs energy of reaction for PGPP180
   ∆rG' for R_PGPP180 <-> ∆rG' forward coupling for R_PGPP180  (cytosol)

3453. forward use variable for PGPP161
   1000 flux forward coupling for R_PGPP161 -> 1000 ∆rG' forward coupling for R_PGPP161  (cytosol)

3454. transformed Gibbs energy of reaction for PGPP161
   ∆rG' for R_PGPP161 <-> ∆rG' forward coupling for R_PGPP161  (cytosol)

3455. forward use variable for PGPP181
   1000 flux forward coupling for R_PGPP181 -> 1000 ∆rG' forward coupling for R_PGPP181  (cytosol)

3456. transformed Gibbs energy of reaction for PGPP181
   ∆rG' for R_PGPP181 <-> ∆rG' forward coupling for R_PGPP181  (cytosol)

3457. forward use variable for PSD140
   1000 flux forward coupling for R_PSD140 -> 1000 ∆rG' forward coupling for R_PSD140  (cytosol)

3458. transformed Gibbs energy of reaction for PSD140
   ∆rG' for R_PSD140 <-> ∆rG' forward coupling for R_PSD140  (cytosol)

3459. reverse use variable for MICITDr
   1000 flux reverse coupling for R_MICITDr -> 1000 ∆rG' reverse coupling for R_MICITDr + simultaneous use for R_MICITDr  (cytosol)

3460. transformed Gibbs energy of reaction for MICITDr
   ∆rG' for R_MICITDr + ∆rG' reverse coupling for R_MICITDr <-> ∆rG' forward coupling for R_MICITDr  (cytosol)

3461. forward use variable for MICITDr
   1000 flux forward coupling for R_MICITDr -> 1000 ∆rG' forward coupling for R_MICITDr + simultaneous use for R_MICITDr  (cytosol)

3462. forward use variable for CDAPPA180
   1000 flux forward coupling for R_CDAPPA180 -> 1000 ∆rG' forward coupling for R_CDAPPA180  (cytosol)

3463. transformed Gibbs energy of reaction for CDAPPA180
   ∆rG' for R_CDAPPA180 <-> ∆rG' forward coupling for R_CDAPPA180  (cytosol)

3464. forward use variable for AGM4PH
   1000 flux forward coupling for R_AGM4PH -> 1000 ∆rG' forward coupling for R_AGM4PH  (cytosol)

3465. transformed Gibbs energy of reaction for AGM4PH
   ∆rG' for R_AGM4PH <-> ∆rG' forward coupling for R_AGM4PH  (cytosol)

3466. forward use variable for NTP12
   1000 flux forward coupling for R_NTP12 -> 1000 ∆rG' forward coupling for R_NTP12  (cytosol)

3467. transformed Gibbs energy of reaction for NTP12
   ∆rG' for R_NTP12 <-> ∆rG' forward coupling for R_NTP12  (cytosol)

3468. forward use variable for PE141abcpp
   1000 flux forward coupling for R_PE141abcpp -> 1000 ∆rG' forward coupling for R_PE141abcpp  (cytosol)

3469. transformed Gibbs energy of reaction for PE141abcpp
   ∆rG' for R_PE141abcpp <-> ∆rG' forward coupling for R_PE141abcpp  (cytosol)

3470. forward use variable for CDAPPA181
   1000 flux forward coupling for R_CDAPPA181 -> 1000 ∆rG' forward coupling for R_CDAPPA181  (cytosol)

3471. transformed Gibbs energy of reaction for CDAPPA181
   ∆rG' for R_CDAPPA181 <-> ∆rG' forward coupling for R_CDAPPA181  (cytosol)

3472. forward use variable for PGSA140
   1000 flux forward coupling for R_PGSA140 -> 1000 ∆rG' forward coupling for R_PGSA140  (cytosol)

3473. transformed Gibbs energy of reaction for PGSA140
   ∆rG' for R_PGSA140 <-> ∆rG' forward coupling for R_PGSA140  (cytosol)

3474. forward use variable for LPLIPAL1A141pp
   1000 flux forward coupling for R_LPLIPAL1A141pp -> 1000 ∆rG' forward coupling for R_LPLIPAL1A141pp  (cytosol)

3475. transformed Gibbs energy of reaction for LPLIPAL1A141pp
   ∆rG' for R_LPLIPAL1A141pp <-> ∆rG' forward coupling for R_LPLIPAL1A141pp  (cytosol)

3476. forward use variable for LPLIPAL1A180pp
   1000 flux forward coupling for R_LPLIPAL1A180pp -> 1000 ∆rG' forward coupling for R_LPLIPAL1A180pp  (cytosol)

3477. transformed Gibbs energy of reaction for LPLIPAL1A180pp
   ∆rG' for R_LPLIPAL1A180pp <-> ∆rG' forward coupling for R_LPLIPAL1A180pp  (cytosol)

3478. forward use variable for LPLIPAL1E140pp
   1000 flux forward coupling for R_LPLIPAL1E140pp -> 1000 ∆rG' forward coupling for R_LPLIPAL1E140pp  (cytosol)

3479. transformed Gibbs energy of reaction for LPLIPAL1E140pp
   ∆rG' for R_LPLIPAL1E140pp <-> ∆rG' forward coupling for R_LPLIPAL1E140pp  (cytosol)

3480. forward use variable for LPLIPAL1E161pp
   1000 flux forward coupling for R_LPLIPAL1E161pp -> 1000 ∆rG' forward coupling for R_LPLIPAL1E161pp  (cytosol)

3481. transformed Gibbs energy of reaction for LPLIPAL1E161pp
   ∆rG' for R_LPLIPAL1E161pp <-> ∆rG' forward coupling for R_LPLIPAL1E161pp  (cytosol)

3482. forward use variable for LPLIPAL1G140pp
   1000 flux forward coupling for R_LPLIPAL1G140pp -> 1000 ∆rG' forward coupling for R_LPLIPAL1G140pp  (cytosol)

3483. transformed Gibbs energy of reaction for LPLIPAL1G140pp
   ∆rG' for R_LPLIPAL1G140pp <-> ∆rG' forward coupling for R_LPLIPAL1G140pp  (cytosol)

3484. forward use variable for PE160abcpp
   1000 flux forward coupling for R_PE160abcpp -> 1000 ∆rG' forward coupling for R_PE160abcpp  (cytosol)

3485. transformed Gibbs energy of reaction for PE160abcpp
   ∆rG' for R_PE160abcpp <-> ∆rG' forward coupling for R_PE160abcpp  (cytosol)

3486. forward use variable for PE161abcpp
   1000 flux forward coupling for R_PE161abcpp -> 1000 ∆rG' forward coupling for R_PE161abcpp  (cytosol)

3487. transformed Gibbs energy of reaction for PE161abcpp
   ∆rG' for R_PE161abcpp <-> ∆rG' forward coupling for R_PE161abcpp  (cytosol)

3488. forward use variable for PSD141
   1000 flux forward coupling for R_PSD141 -> 1000 ∆rG' forward coupling for R_PSD141  (cytosol)